One subsystem of SRR22360833_bin.13 (ParkinsonLab/Chicken_microbiome), a genome-scale metabolic model of an organism or community that the file does not name: 4 reactions and 2 genes.

1. glutamine synthetase, putative, EC 6.3.1.2
   ATP + NH3 + Undecaprenyl-diphospho-N-acetylmuramoyl-(N-acetylglucosamine)-L-alanyl-D-glutamyl-L-lysyl-D-alanyl-D-alanine → ADP + H+ + Phosphate + Undecaprenyl-diphospho-N-acetylmuramoyl-(N-acetylglucosamine)-L-alanyl-D-glutaminyl-L-lysyl-D-alanyl-D-alanine  (cytosol)
   Genes: k141_160998_3_1706

2. glutamine synthetase, putative, EC 6.3.1.2
   ATP + NH3 + Undecaprenyl-diphospho-N-acetylmuramoyl--N-acetylglucosamine-L-ala-D-glu-meso-2-6-diaminopimeloyl-D-ala-D-ala → ADP + H+ + Phosphate + Undecaprenyl-diphospho-N-acetylmuramoyl-(N-acetylglucosamine)-L-alanyl-D-glutaminyl-meso-2,6-diaminopimeloyl-D-alanyl-D-alanine  (cytosol)
   Genes: k141_160998_3_1706

3. L-Glutamate:ammonia ligase (ADP-forming), EC 6.3.1.2
   ATP + NH3 + L-Glutamate → ADP + H+ + Phosphate + L-Glutamine  (cytosol)
   Genes: k141_160998_3_1706

4. L-Glutamine amidohydrolase, EC 6.3.5.4
   H2O + L-Glutamine → NH3 + L-Glutamate  (cytosol)
   Genes: k141_179456_4726_3101

Subsystem: ammonia assimilation cycle III